# Lipoic acid metabolism - Bacillus sp. WP8
KEGG pathway bacw00785
Organism: Bacillus sp. WP8 (Prokaryotes > Bacteria > Bacilli > Bacillus)
Derived from the reference map by orthology, which does not show that the pathway is active here.
Class: Metabolism > Metabolism of cofactors and vitamins

Pyruvate oxidation, pyruvate => acetyl-CoA (module M00307, complete in this genome)
1. Pyruvate + Thiamin diphosphate => 2-(alpha-Hydroxyethyl)thiamine diphosphate. Pyruvate + Thiamin diphosphate <=> 2-(alpha-Hydroxyethyl)thiamine diphosphate + CO2 (R00014, EC 1.2.4.1). Catalysed by pyruvate dehydrogenase E1 component subunit alpha: QR42_06920; pyruvate dehydrogenase E1 component subunit beta: QR42_06925.
2. 2-(alpha-Hydroxyethyl)thiamine diphosphate + Enzyme N6-(lipoyl)lysine <=> [Dihydrolipoyllysine-residue acetyltransferase] S-acetyldihydrolipoyllysine + Thiamin diphosphate (R03270, EC 1.2.4.1). Catalysed by pyruvate dehydrogenase E1 component subunit alpha: QR42_06920; pyruvate dehydrogenase E1 component subunit beta: QR42_06925.
3. [Dihydrolipoyllysine-residue acetyltransferase] S-acetyldihydrolipoyllysine => Acetyl-CoA + Enzyme N6-(dihydrolipoyl)lysine. Acetyl-CoA + Enzyme N6-(dihydrolipoyl)lysine <=> CoA + [Dihydrolipoyllysine-residue acetyltransferase] S-acetyldihydrolipoyllysine (R02569, EC 2.3.1.12). Catalysed by pyruvate dehydrogenase E2 component (dihydrolipoyllysine-residue acetyltransferase): QR42_02680, QR42_06080, QR42_06930.
* Alternative to steps 1-3: Pyruvate => Acetyl-CoA. Pyruvate + CoA + NAD+ <=> Acetyl-CoA + CO2 + NADH + H+ (R00209, EC 1.2.1.104). Catalysed by pyruvate dehydrogenase E1 component subunit alpha: QR42_06920; pyruvate dehydrogenase E1 component subunit beta: QR42_06925; dihydrolipoyl dehydrogenase: acoL (QR42_02685), QR42_05890, QR42_06085, QR42_06935, QR42_10845; pyruvate dehydrogenase E2 component (dihydrolipoyllysine-residue acetyltransferase): QR42_02680, QR42_06080, QR42_06930.
4. Enzyme N6-(dihydrolipoyl)lysine <=> Enzyme N6-(lipoyl)lysine. Enzyme N6-(dihydrolipoyl)lysine + NAD+ <=> Enzyme N6-(lipoyl)lysine + NADH + H+ (R07618, EC 1.8.1.4). Catalysed by dihydrolipoyl dehydrogenase: acoL, QR42_05890, QR42_06085, QR42_06935, QR42_10845.

Glycine cleavage system (module M00621, complete in this genome)
1. Glycine + Lipoylprotein <=> [Protein]-S8-aminomethyldihydrolipoyllysine + CO2 (R03425, EC 1.4.4.2). Catalysed by glycine cleavage system P protein (glycine dehydrogenase) subunit 1: QR42_11060; glycine cleavage system P protein (glycine dehydrogenase) subunit 2: QR42_11055.
2. [Protein]-S8-aminomethyldihydrolipoyllysine + Tetrahydrofolate <=> Dihydrolipoylprotein + 5,10-Methylenetetrahydrofolate + Ammonia (R04125, EC 2.1.2.10). Catalysed by glycine cleavage system T protein (aminomethyltransferase): QR42_11065.
3. Dihydrolipoylprotein <=> Lipoylprotein. Dihydrolipoylprotein + NAD+ <=> Lipoylprotein + NADH + H+ (R03815, EC 1.8.1.4). Catalysed by dihydrolipoyl dehydrogenase: acoL, QR42_05890, QR42_06085, QR42_06935, QR42_10845.
4. From the substrate of step 2: Glycine + Tetrahydrofolate => Ammonia + 5,10-Methylenetetrahydrofolate. Glycine + Tetrahydrofolate + NAD+ <=> 5,10-Methylenetetrahydrofolate + Ammonia + CO2 + NADH + H+ (R01221, EC 1.4.1.27). Catalysed by glycine cleavage system P protein (glycine dehydrogenase) subunit 1: QR42_11060; glycine cleavage system P protein (glycine dehydrogenase) subunit 2: QR42_11055; dihydrolipoyl dehydrogenase: acoL, QR42_05890, QR42_06085, QR42_06935, QR42_10845; glycine cleavage system T protein (aminomethyltransferase): QR42_11065; glycine cleavage system H protein: QR42_14880.

Lipoic acid biosynthesis, animals and bacteria, octanoyl-ACP => dihydrolipoyl-H => dihydrolipoyl-E2 (module M00883, complete in this genome)
1. Octanoyl-[acp] => [Glycine cleavage system H]-N6-octanoyl-L-lysine. Octanoyl-[acp] + Glycine cleavage system H <=> [Glycine cleavage system H]-N6-octanoyl-L-lysine + Acyl-carrier protein (R12428, EC 2.3.1.181). Catalysed by lipoyl(octanoyl) transferase: QR42_11045.
2. [Glycine cleavage system H]-N6-octanoyl-L-lysine => Dihydrolipoylprotein. [Glycine cleavage system H]-N6-octanoyl-L-lysine + [Fe-S] cluster scaffold protein carrying a [4Fe-4S]2+ cluster + 2 S-Adenosyl-L-methionine + 2 Reduced [2Fe-2S] ferredoxin + 8 H+ <=> Dihydrolipoylprotein + [Fe-S] cluster scaffold protein + 2 Hydrogen sulfide + 4 Fe2+ + 2 L-Methionine + 2 5'-Deoxyadenosine + 2 Oxidized [2Fe-2S] ferredoxin (R12424, EC 2.8.1.8). Catalysed by lipoyl synthase: QR42_14665.
3. Dihydrolipoylprotein => Enzyme N6-(dihydrolipoyl)lysine. Dihydrolipoylprotein + Lipoyl-carrier protein E2 <=> Glycine cleavage system H + Enzyme N6-(dihydrolipoyl)lysine (R12432, EC 2.3.1.204). Catalysed by lipoyl-[GcvH]:protein N-lipoyltransferase: QR42_17075.

Further reactions
* [Lipoyl-carrier protein E2]-N6-octanoyl-L-lysine => Enzyme N6-(dihydrolipoyl)lysine. [Lipoyl-carrier protein E2]-N6-octanoyl-L-lysine + [Fe-S] cluster scaffold protein carrying a [4Fe-4S]2+ cluster + 2 S-Adenosyl-L-methionine + 2 Reduced [2Fe-2S] ferredoxin + 8 H+ <=> Enzyme N6-(dihydrolipoyl)lysine + [Fe-S] cluster scaffold protein + 2 Hydrogen sulfide + 4 Fe2+ + 2 L-Methionine + 2 5'-Deoxyadenosine + 2 Oxidized [2Fe-2S] ferredoxin (R12423, EC 2.8.1.8). Catalysed by lipoyl synthase: QR42_14665.
* Links Enzyme N6-(dihydrolipoyl)lysine + 2-Methylpropanoyl-CoA and [Dihydrolipoyllysine-residue (2-methylpropanoyl)transferase] S-(2-methylpropanoyl)dihydrolipoyllysine. 2-Methylpropanoyl-CoA + Enzyme N6-(dihydrolipoyl)lysine <=> CoA + [Dihydrolipoyllysine-residue (2-methylpropanoyl)transferase] S-(2-methylpropanoyl)dihydrolipoyllysine (R02662, EC 2.3.1.168). Catalysed by 2-oxoisovalerate dehydrogenase E2 component (dihydrolipoyl transacylase): QR42_10830.
* Links Enzyme N6-(dihydrolipoyl)lysine + (S)-2-Methylbutanoyl-CoA and [Dihydrolipoyllysine-residue (2-methylpropanoyl)transferase] S-(2-methylbutanoyl)dihydrolipoyllysine. (S)-2-Methylbutanoyl-CoA + Enzyme N6-(dihydrolipoyl)lysine <=> CoA + [Dihydrolipoyllysine-residue (2-methylpropanoyl)transferase] S-(2-methylbutanoyl)dihydrolipoyllysine (R03174, EC 2.3.1.168). Catalysed by 2-oxoisovalerate dehydrogenase E2 component (dihydrolipoyl transacylase): QR42_10830.
* Links Enzyme N6-(dihydrolipoyl)lysine + 3-Methylbutanoyl-CoA and [Dihydrolipoyllysine-residue (2-methylpropanoyl)transferase] S-(3-methylbutanoyl)dihydrolipoyllysine. 3-Methylbutanoyl-CoA + Enzyme N6-(dihydrolipoyl)lysine <=> CoA + [Dihydrolipoyllysine-residue (2-methylpropanoyl)transferase] S-(3-methylbutanoyl)dihydrolipoyllysine (R04097, EC 2.3.1.168). Catalysed by 2-oxoisovalerate dehydrogenase E2 component (dihydrolipoyl transacylase): QR42_10830.
* 2-Oxoglutarate + Thiamin diphosphate => 3-Carboxy-1-hydroxypropyl-ThPP. 2-Oxoglutarate + Thiamin diphosphate <=> 3-Carboxy-1-hydroxypropyl-ThPP + CO2 (R00621, EC 1.2.4.2). Catalysed by 2-oxoglutarate dehydrogenase E1 component: QR42_09475.
* 3-Carboxy-1-hydroxypropyl-ThPP + Enzyme N6-(lipoyl)lysine <=> [Dihydrolipoyllysine-residue succinyltransferase] S-succinyldihydrolipoyllysine + Thiamin diphosphate (R03316, EC 1.2.4.2). Catalysed by 2-oxoglutarate dehydrogenase E1 component: QR42_09475.
* Links Thiamin diphosphate + 3-Methyl-2-oxobutanoic acid and 2-Methyl-1-hydroxypropyl-ThPP. 3-Methyl-2-oxobutanoic acid + Thiamin diphosphate <=> 2-Methyl-1-hydroxypropyl-ThPP + CO2 (R07599, EC 1.2.4.4). Catalysed by 2-oxoisovalerate dehydrogenase E1 component subunit alpha: QR42_10840; 2-oxoisovalerate dehydrogenase E1 component subunit beta: QR42_10835.
* Links 2-Methyl-1-hydroxypropyl-ThPP + Enzyme N6-(lipoyl)lysine and Thiamin diphosphate + [Dihydrolipoyllysine-residue (2-methylpropanoyl)transferase] S-(2-methylpropanoyl)dihydrolipoyllysine. 2-Methyl-1-hydroxypropyl-ThPP + Enzyme N6-(lipoyl)lysine <=> [Dihydrolipoyllysine-residue (2-methylpropanoyl)transferase] S-(2-methylpropanoyl)dihydrolipoyllysine + Thiamin diphosphate (R07600, EC 1.2.4.4). Catalysed by 2-oxoisovalerate dehydrogenase E1 component subunit alpha: QR42_10840; 2-oxoisovalerate dehydrogenase E1 component subunit beta: QR42_10835.
* Links Thiamin diphosphate + 4-Methyl-2-oxopentanoate and 3-Methyl-1-hydroxybutyl-ThPP. 4-Methyl-2-oxopentanoate + Thiamin diphosphate <=> 3-Methyl-1-hydroxybutyl-ThPP + CO2 (R07601, EC 1.2.4.4). Catalysed by 2-oxoisovalerate dehydrogenase E1 component subunit alpha: QR42_10840; 2-oxoisovalerate dehydrogenase E1 component subunit beta: QR42_10835.
* Links 3-Methyl-1-hydroxybutyl-ThPP + Enzyme N6-(lipoyl)lysine and Thiamin diphosphate + [Dihydrolipoyllysine-residue (2-methylpropanoyl)transferase] S-(3-methylbutanoyl)dihydrolipoyllysine. 3-Methyl-1-hydroxybutyl-ThPP + Enzyme N6-(lipoyl)lysine <=> [Dihydrolipoyllysine-residue (2-methylpropanoyl)transferase] S-(3-methylbutanoyl)dihydrolipoyllysine + Thiamin diphosphate (R07602, EC 1.2.4.4). Catalysed by 2-oxoisovalerate dehydrogenase E1 component subunit alpha: QR42_10840; 2-oxoisovalerate dehydrogenase E1 component subunit beta: QR42_10835.
* Links Thiamin diphosphate + (S)-3-Methyl-2-oxopentanoic acid and 2-Methyl-1-hydroxybutyl-ThPP. (S)-3-Methyl-2-oxopentanoic acid + Thiamin diphosphate <=> 2-Methyl-1-hydroxybutyl-ThPP + CO2 (R07603, EC 1.2.4.4). Catalysed by 2-oxoisovalerate dehydrogenase E1 component subunit alpha: QR42_10840; 2-oxoisovalerate dehydrogenase E1 component subunit beta: QR42_10835.
* Links 2-Methyl-1-hydroxybutyl-ThPP + Enzyme N6-(lipoyl)lysine and Thiamin diphosphate + [Dihydrolipoyllysine-residue (2-methylpropanoyl)transferase] S-(2-methylbutanoyl)dihydrolipoyllysine. 2-Methyl-1-hydroxybutyl-ThPP + Enzyme N6-(lipoyl)lysine <=> [Dihydrolipoyllysine-residue (2-methylpropanoyl)transferase] S-(2-methylbutanoyl)dihydrolipoyllysine + Thiamin diphosphate (R07604, EC 1.2.4.4). Catalysed by 2-oxoisovalerate dehydrogenase E1 component subunit alpha: QR42_10840; 2-oxoisovalerate dehydrogenase E1 component subunit beta: QR42_10835.
* [Dihydrolipoyllysine-residue succinyltransferase] S-glutaryldihydrolipoyllysine => Enzyme N6-(dihydrolipoyl)lysine + Glutaryl-CoA. Glutaryl-CoA + Enzyme N6-(dihydrolipoyl)lysine <=> CoA + [Dihydrolipoyllysine-residue succinyltransferase] S-glutaryldihydrolipoyllysine (R02571, EC 2.3.1.61). Catalysed by 2-oxoglutarate dehydrogenase E2 component (dihydrolipoamide succinyltransferase): QR42_09470.
* [Dihydrolipoyllysine-residue succinyltransferase] S-succinyldihydrolipoyllysine => Succinyl-CoA + Enzyme N6-(dihydrolipoyl)lysine. Succinyl-CoA + Enzyme N6-(dihydrolipoyl)lysine <=> CoA + [Dihydrolipoyllysine-residue succinyltransferase] S-succinyldihydrolipoyllysine (R02570, EC 2.3.1.61). Catalysed by 2-oxoglutarate dehydrogenase E2 component (dihydrolipoamide succinyltransferase): QR42_09470.
* (R)-Lipoate => Lipoyl-AMP. ATP + (R)-Lipoate <=> Diphosphate + Lipoyl-AMP (R07770, EC 6.3.1.20). Catalysed by lipoate---protein ligase: QR42_05035.
* Octanoic acid => [Lipoyl-carrier protein E2]-N6-octanoyl-L-lysine. ATP + Octanoic acid + Lipoyl-carrier protein E2 <=> [Lipoyl-carrier protein E2]-N6-octanoyl-L-lysine + AMP + Diphosphate (R12429, EC 6.3.1.20). Catalysed by lipoate---protein ligase: QR42_05035.
* (R)-Lipoate => Lipoylprotein. ATP + (R)-Lipoate + Glycine cleavage system H <=> Lipoylprotein + AMP + Diphosphate (R12433, EC 6.3.1.20). Catalysed by lipoate---protein ligase: QR42_05035.
* Dihydrolipoate => Dihydrolipoyl-AMP. ATP + Dihydrolipoate <=> Dihydrolipoyl-AMP + Diphosphate (R12434). Catalysed by lipoate---protein ligase: QR42_05035.
* (R)-Lipoate => Enzyme N6-(lipoyl)lysine. ATP + (R)-Lipoate + Lipoyl-carrier protein E2 <=> Enzyme N6-(lipoyl)lysine + AMP + Diphosphate (R12449, EC 6.3.1.20). Catalysed by lipoate---protein ligase: QR42_05035.

Modules complete in this genome
* Glycine cleavage system (M00621)
* Pyruvate oxidation, pyruvate => acetyl-CoA (M00307)
* Lipoic acid biosynthesis, animals and bacteria, octanoyl-ACP => dihydrolipoyl-H => dihydrolipoyl-E2 (M00883)
